Entner-Doudoroff shunt in an organism or community that the file does not name
Subsystem of output (mishakula-group/BioEMMA_article), a genome-scale metabolic model of an organism or community that the file does not name. It holds 5 reactions and 3 genes.

1. 6-Phospho-D-gluconate hydro-lyase(2-dehydro-3-deoxy-6-phospho-D-gluconate-forming), EC 4.2.1.12
   6-Phospho-D-gluconate => H2O + 2-Keto-3-deoxy-6-phosphogluconate  (cytosol)
   Genes: GJPNBCKF_00138
   KEGG R02036; MetaNetX MNXR97898

2. 2-dehydro-3-deoxy-D-gluconate-6-phosphate D-glyceraldehyde-3-phosphate-lyase, EC 4.1.2.55, 4.1.2.14
   2-Keto-3-deoxy-6-phosphogluconate <=> Pyruvate + Glyceraldehyde3-phosphate  (cytosol)
   Genes: GJPNBCKF_00139
   KEGG R05605; MetaNetX MNXR97897

3. 2-dehydro-3-deoxy-D-galactonate-6-phosphate D-glyceraldehyde-3-phosphate-lyase (pyruvate-forming), EC 4.1.2.55, 4.1.2.21
   2-Dehydro-3-deoxy-D-galactonate 6-phosphate <=> Pyruvate + Glyceraldehyde3-phosphate  (cytosol)
   Genes: GJPNBCKF_00139 or GJPNBCKF_02085
   KEGG R01064; MetaNetX MNXR97220

4. D-4-Hydroxy-2-oxoglutarate glyoxylate-lyase, EC 4.1.2.55, 4.1.2.14
   (2R)-2-hydroxy-4-oxopentanedioate <=> Pyruvate + Glyoxalate  (cytosol)
   Genes: GJPNBCKF_00139

5. 6-Phospho-D-gluconate hydro-lyase(2-dehydro-3-deoxy-6-phospho-D-gluconate-forming), EC 4.2.1.12
   6-Phospho-D-gluconate => H2O + 2-Dehydro-3-deoxy-D-galactonate 6-phosphate  (cytosol)
   Genes: GJPNBCKF_00138